One subsystem of L_lactis_3A (DriesClose/Validation-PaRMMoSaHN), a genome-scale metabolic model of an organism or community that the file does not name: 5 reactions and 5 genes.

reaction | equation | compartment | EC | gene rule | PMID
(S)-Lactate:ferricytochrome-c 2-oxidoreductase | 2 Cytochrome c3+ + L-Lactate -> 2 H+ + Pyruvate + 2 Cytochrome c2+ | cytosol | 1.1.2.3 | EABAIN_06735 | -
pyruvate ferredoxin oxidoreductase | H+ + CO2 + Acetyl-CoA + 2 Reducedferredoxin <-> Pyruvate + CoA + 2 Oxidizedferredoxin | cytosol | 1.2.7.1 | - | -
(R)-Lactate:ferricytochrome-c-553 2-oxidoreductase | D-Lactate + 2 Ferricytochrome c-553 <-> Pyruvate + 2 Ferrocytochrome c-553 | cytosol | 1.1.2.5 | EABAIN_13025 | -
acetyl-CoA:phosphate acetyltransferase | Phosphate + Acetyl-CoA <-> CoA + Acetylphosphate | cytosol | 2.3.1.8 | EABAIN_08950 | -
ATP:acetate phosphotransferase | ATP + Acetate <-> ADP + Acetylphosphate | cytosol | 2.7.2.1 | EABAIN_11190 or EABAIN_11195 | -

Subsystem: lactate fermentation to acetate, CO2 and hydrogen (Desulfovibrionales)